Glutathione metabolism in Prevotella sp. CAG:732 (metagenomic species pangenome msp_0078)
Subsystem of Gut microbiome atlas model msp_0078, a genome-scale metabolic model of Prevotella sp. CAG:732 (metagenomic species pangenome msp_0078). It holds 6 reactions.
The model file names no subsystems; reactions are grouped by the subsystem or pathway that their identifiers have in BiGG, VMH, KEGG or MetaCyc, so a group may be only a fragment of its pathway.

- NADP + Isocitrate -> NADPH + CO2 + 2-Oxoglutarate in the cytosol. Isocitrate:NADP+ oxidoreductase (decarboxylating) (EC 1.1.1.42), no gene assigned.
- H2O2 + 2 GSH -> 2 H2O + Oxidized glutathione in the cytosol. Glutathione:hydrogen-peroxide oxidoreductase (EC 1.11.1.9), no gene assigned.
- H2O + GSH <-> L-Glutamate + Cys-Gly in the cytosol. glutathione hydralase (periplasmic) (EC 2.3.2.2, 3.4.11.4), no gene assigned.
- H2O + Cys-Gly <-> Glycine + L-Cysteine in the cytosol. membrane alanyl aminopeptidase (EC 3.4.11.2, 3.4.11.1, 3.4.11.23, 3.4.13.3), no gene assigned.
- H2O + 2'-Deoxyribonucleoside diphosphate + Tryparedoxin disulfide -> 2 H+ + Ribonucleoside diphosphate + Tryparedoxin in the cytosol. 2'-deoxyribonucleoside-diphosphate:tryparedoxin-disulfide (EC 1.17.4.1), no gene assigned.
- TSH + Ribonucleoside diphosphate -> H2O + TSST + 2'-Deoxyribonucleoside diphosphate in the cytosol. 2'-deoxyribonucleoside-diphosphate:trypanothione-disulfide (EC 1.17.4.1), no gene assigned.